Pathway: Metabolic pathways - Brevibacillus sp. 7WMA2 (part 5 of 7)
KEGG pathway brw01100
Organism: Brevibacillus sp. 7WMA2 (Prokaryotes > Bacteria > Bacilli > Brevibacillus)
Projected from a reference pathway through KEGG orthologs, so not all of it need apply to this organism.

[Further reactions]
- Thiamin monophosphate <=> Thiamine. Thiamin monophosphate + H2O <=> Thiamine + Orthophosphate (R02135, EC 3.1.3.100). Catalysed by ribosome biogenesis GTPase / thiamine phosphate phosphatase: rsgA (GOP56_09150), rsgA (GOP56_12350).
- Thiamine <=> Thiamin diphosphate. ATP + Thiamine <=> AMP + Thiamin diphosphate (R00619, EC 2.7.6.2). Catalysed by thiamine pyrophosphokinase: GOP56_09125.
- UDP-N-acetyl-alpha-D-glucosamine <=> UDP-2-acetamido-2,6-dideoxy-beta-L-arabino-hexos-4-ulose. UDP-N-acetyl-alpha-D-glucosamine <=> UDP-2-acetamido-2,6-dideoxy-beta-L-arabino-hexos-4-ulose + H2O (R09697, EC 4.2.1.115). Catalysed by UDP-N-acetylglucosamine 4,6-dehydratase: GOP56_13915.
- 2-trans,6-trans-Farnesal <=> Farnesoic acid. 2-trans,6-trans-Farnesal + NAD+ + H2O <=> Farnesoic acid + NADH + H+ (R08146, EC 1.2.1.3). Catalysed by aldehyde dehydrogenase (NAD+): GOP56_15125.
- 3-Ureidopropionate <=> beta-Alanine. 3-Ureidopropionate + H2O <=> beta-Alanine + CO2 + Ammonia (R00905, EC 3.5.1.6). Catalysed by beta-ureidopropionase / N-carbamoyl-L-amino-acid hydrolase: GOP56_05000.
- (R)-3-Ureidoisobutyrate <=> (R)-3-Amino-2-methylpropanoate. (R)-3-Ureidoisobutyrate + H2O <=> (R)-3-Amino-2-methylpropanoate + CO2 + Ammonia (R04666, EC 3.5.1.6). Catalysed by beta-ureidopropionase / N-carbamoyl-L-amino-acid hydrolase: GOP56_05000.
- L-Threonine <=> 2-Oxobutanoate. L-Threonine <=> 2-Oxobutanoate + Ammonia (R00996, EC 4.3.1.19). Catalysed by threonine dehydratase: ilvA (GOP56_19005).
- 7,8-Dihydroneopterin 3'-triphosphate <=> 6-Pyruvoyltetrahydropterin. 7,8-Dihydroneopterin 3'-triphosphate <=> 6-Pyruvoyltetrahydropterin + Triphosphate (R04286, EC 4.2.3.12). Catalysed by 6-pyruvoyltetrahydropterin/6-carboxytetrahydropterin synthase: queD.
- (2S)-3-Sulfolactaldehyde <=> (S)-3-Sulfolactate. (2S)-3-Sulfolactaldehyde + NADP+ + H2O <=> (S)-3-Sulfolactate + NADPH + H+ (R11678, EC 1.2.1.97). Catalysed by 3-sulfolactaldehyde dehydrogenase: GOP56_21200.
- Ammonia <=> L-Glutamine. ATP + L-Glutamate + Ammonia <=> ADP + Orthophosphate + L-Glutamine (R00253, EC 6.3.1.2). Catalysed by glutamine synthetase: glnA (GOP56_07830).
- L-Arginine <=> L-Ornithine + Urea. L-Arginine + H2O <=> L-Ornithine + Urea (R00551, EC 3.5.3.1). Catalysed by arginase: rocF (GOP56_17105).
- L-Aspartate 4-semialdehyde <=> L-2,4-Diaminobutanoate. L-Glutamate + L-Aspartate 4-semialdehyde <=> 2-Oxoglutarate + L-2,4-Diaminobutanoate (R06977, EC 2.6.1.76). Catalysed by diaminobutyrate-2-oxoglutarate transaminase: ectB (GOP56_05765).
- 3-(4-Hydroxyphenyl)pyruvate <=> Homogentisate. 3-(4-Hydroxyphenyl)pyruvate + Oxygen <=> Homogentisate + CO2 (R02521, EC 1.13.11.27). Catalysed by 4-hydroxyphenylpyruvate dioxygenase: hppD (GOP56_12520).
- Homogentisate <=> 4-Maleylacetoacetate. Homogentisate + Oxygen <=> 4-Maleylacetoacetate (R02519, EC 1.13.11.5). Catalysed by homogentisate 1,2-dioxygenase: GOP56_11835.
- Propanoyl-CoA <=> Propenoyl-CoA. Electron-transferring flavoprotein + Propanoyl-CoA <=> Reduced electron-transferring flavoprotein + Propenoyl-CoA (R04432, EC 1.3.8.1). Catalysed by butyryl-CoA dehydrogenase: GOP56_14920.
- 3-Oxopropanoate <=> Acetyl-CoA. 3-Oxopropanoate + CoA + NAD+ <=> Acetyl-CoA + CO2 + NADH + H+ (R00705, EC 1.2.1.18, 1.2.1.27). Catalysed by malonate-semialdehyde dehydrogenase (acetylating) / methylmalonate-semialdehyde dehydrogenase: GOP56_17360.
- 3-Oxopropanoate <=> Acetyl-CoA. 3-Oxopropanoate + CoA + NADP+ <=> Acetyl-CoA + CO2 + NADPH + H+ (R00706, EC 1.2.1.18). Catalysed by malonate-semialdehyde dehydrogenase (acetylating) / methylmalonate-semialdehyde dehydrogenase: GOP56_17360.
- O-Phospho-L-homoserine <=> L-Threonine. O-Phospho-L-homoserine + H2O <=> L-Threonine + Orthophosphate (R01466, EC 4.2.3.1). Catalysed by threonine synthase: GOP56_22185.
- Ascorbate <=> L-Ascorbate 6-phosphate. Protein N(pi)-phospho-L-histidine + Ascorbate <=> Protein histidine + L-Ascorbate 6-phosphate (R07671, EC 2.7.1.194). Catalysed by ascorbate PTS system EIIA or EIIAB component: GOP56_20295; ascorbate PTS system EIIB component: GOP56_20300; ascorbate PTS system EIIC component: GOP56_20305.
- (GalNAc)2 (GlcA)1 (S)1 <=> DWA-2. G13043 + H2O <=> DWA-2 + N-Acetylgalactosamine (R07824, EC 3.2.1.35). Catalysed by hyaluronoglucosaminidase: GOP56_21965.
- Acetoacetate <=> (R)-3-Hydroxybutanoate. (R)-3-Hydroxybutanoate + NAD+ <=> Acetoacetate + NADH + H+ (R01361, EC 1.1.1.30). Catalysed by 3-hydroxybutyrate dehydrogenase: GOP56_13780.
- L-Serine <=> Pyruvate. L-Serine <=> Pyruvate + Ammonia (R00220, EC 4.3.1.17, 4.3.1.19). Catalysed by L-serine dehydratase: sdaAA (GOP56_09055), sdaAB (GOP56_09060), GOP56_21215; threonine dehydratase: ilvA.
- 3-Aminopropanal <=> beta-Alanine. 3-Aminopropanal + NAD+ + H2O <=> beta-Alanine + NADH + H+ (R00904, EC 1.2.1.3). Catalysed by aldehyde dehydrogenase (NAD+): GOP56_15125.
- 8-Amino-7-(carboxyamino)nonanoate <=> Dethiobiotin. 8-Amino-7-(carboxyamino)nonanoate + ATP <=> Dethiobiotin + ADP + Orthophosphate (R12934, EC 6.3.3.3). Catalysed by dethiobiotin synthetase: bioD.
- UDP-2-acetamido-3-amino-2,3-dideoxy-alpha-D-glucuronate <=> UDP-2,3-diacetamido-2,3-dideoxy-alpha-D-glucuronate. Acetyl-CoA + UDP-2-acetamido-3-amino-2,3-dideoxy-alpha-D-glucuronate <=> CoA + UDP-2,3-diacetamido-2,3-dideoxy-alpha-D-glucuronate (R10100, EC 2.3.1.201). Catalysed by UDP-2-acetamido-3-amino-2,3-dideoxy-glucuronate N-acetyltransferase: GOP56_14410.
- Decaprenol phosphate + UDP-N-acetyl-D-glucosamine <=> GlcNAc-pyrophosphoryldecaprenol. UDP-N-acetyl-D-glucosamine + Decaprenol phosphate <=> UMP + GlcNAc-pyrophosphoryldecaprenol (R12075, EC 2.7.8.35). Catalysed by UDP-GlcNAc:undecaprenyl-phosphate/decaprenyl-phosphate GlcNAc-1-phosphate transferase: GOP56_14580.
- S-Adenosyl-L-homocysteine <=> L-Homocysteine. S-Adenosyl-L-homocysteine + H2O <=> Adenosine + L-Homocysteine (R00192, EC 3.13.2.1). Catalysed by adenosylhomocysteinase: GOP56_09580.
- 1D-myo-Inositol 3-phosphate <=> myo-Inositol. 1D-myo-Inositol 3-phosphate + H2O <=> myo-Inositol + Orthophosphate (R01187, EC 3.1.3.25). Catalysed by myo-inositol-1(or 4)-monophosphatase: GOP56_12385, GOP56_12500.
- N4-Acetylaminobutanal <=> 4-Acetamidobutanoate. N4-Acetylaminobutanal + NAD+ + H2O <=> 4-Acetamidobutanoate + NADH + H+ (R05050, EC 1.2.1.3). Catalysed by aldehyde dehydrogenase (NAD+): GOP56_15125.
- D-Galactose <=> alpha-D-Galactose (R10619, EC 5.1.3.3). Catalysed by aldose 1-epimerase: GOP56_10100.
- 1-Acyl-sn-glycerol 3-phosphate <=> Phosphatidate. Phosphatidate + CoA <=> 1-Acyl-sn-glycerol 3-phosphate + Acyl-CoA (R02241, EC 2.3.1.51). Catalysed by 1-acyl-sn-glycerol-3-phosphate acyltransferase: GOP56_02250.
- [Lipoyl-carrier protein E2]-N6-octanoyl-L-lysine <=> Enzyme N6-(dihydrolipoyl)lysine. [Lipoyl-carrier protein E2]-N6-octanoyl-L-lysine + [Fe-S] cluster scaffold protein carrying a [4Fe-4S]2+ cluster + 2 S-Adenosyl-L-methionine + 2 Reduced [2Fe-2S] ferredoxin + 8 H+ <=> Enzyme N6-(dihydrolipoyl)lysine + [Fe-S] cluster scaffold protein + 2 Hydrogen sulfide + 4 Fe2+ + 2 L-Methionine + 2 5'-Deoxyadenosine + 2 Oxidized [2Fe-2S] ferredoxin (R12423, EC 2.8.1.8). Catalysed by lipoyl synthase: lipA.
- 2,5-Dioxopentanoate <=> 2-Oxoglutarate. 2,5-Dioxopentanoate + NADP+ + H2O <=> 2-Oxoglutarate + NADPH + H+ (R00264, EC 1.2.1.3). Catalysed by aldehyde dehydrogenase (NAD+): GOP56_15125.
- 1,6-Anhydro-N-acetyl-beta-muramate <=> N-Acetylmuramic acid 6-phosphate. ATP + 1,6-Anhydro-N-acetyl-beta-muramate + H2O <=> ADP + N-Acetylmuramic acid 6-phosphate (R12755, EC 2.7.1.170). Catalysed by anhydro-N-acetylmuramic acid kinase: GOP56_11645.
- 3-Phospho-D-glycerate <=> 3-Phosphonooxypyruvate. 3-Phospho-D-glycerate + NAD+ <=> 3-Phosphonooxypyruvate + NADH + H+ (R01513, EC 1.1.1.95). Catalysed by D-3-phosphoglycerate dehydrogenase / 2-oxoglutarate reductase: GOP56_02155.
- 4-Aminobutanoate <=> Succinate semialdehyde. 4-Aminobutanoate + 2-Oxoglutarate <=> Succinate semialdehyde + L-Glutamate (R01648, EC 2.6.1.19). Catalysed by 4-aminobutyrate aminotransferase / (S)-3-amino-2-methylpropionate transaminase / 5-aminovalerate transaminase: gabT.
- L-Ornithine <=> D-Ornithine (R00672, EC 5.1.1.10). Catalysed by amino-acid racemase: GOP56_19370.
- L-Arogenate <=> L-Phenylalanine. L-Arogenate <=> L-Phenylalanine + H2O + CO2 (R00691, EC 4.2.1.51). Catalysed by prephenate dehydratase: pheA.
- L-Glutamate 5-semialdehyde <=> L-Glutamate. L-Glutamate 5-semialdehyde + NADP+ + H2O <=> L-Glutamate + NADPH + H+ (R13148, EC 1.2.1.88). Catalysed by 1-pyrroline-5-carboxylate dehydrogenase: pruA (GOP56_18525).
- Hexadecanoic acid <=> Palmitoyl-CoA. ATP + Hexadecanoic acid + CoA <=> AMP + Palmitoyl-CoA + Diphosphate (R01280, EC 6.2.1.3). Catalysed by long-chain-fatty-acid---CoA ligase: GOP56_03050, GOP56_18935, GOP56_21660.
- Ubiquinone + NADH + H+ => Ubiquinol + NAD+. Ubiquinone + NADH + H+ + 4 H+ <=> Ubiquinol + NAD+ + 4 H+ (R11945, EC 7.1.1.2). Catalysed by NADH-quinone oxidoreductase subunit H: nuoH (GOP56_14690); NADH-quinone oxidoreductase subunit I: nuoI (GOP56_14685); NADH-quinone oxidoreductase subunit J: GOP56_14680; NADH-quinone oxidoreductase subunit K: nuoK (GOP56_14675); NADH-quinone oxidoreductase subunit L: nuoL (GOP56_14670); NADH-quinone oxidoreductase subunit M: GOP56_14665; NADH-quinone oxidoreductase subunit N: nuoN (GOP56_14660).
- D-Ribose 5-phosphate <=> 5-Phospho-alpha-D-ribose 1-diphosphate. ATP + D-Ribose 5-phosphate <=> AMP + 5-Phospho-alpha-D-ribose 1-diphosphate (R01049, EC 2.7.6.1). Catalysed by ribose-phosphate pyrophosphokinase: GOP56_16285.
- D-Ribose 5-phosphate + D-Glyceraldehyde 3-phosphate + L-Glutamine <=> Pyridoxal phosphate. D-Ribose 5-phosphate + D-Glyceraldehyde 3-phosphate + L-Glutamine <=> Pyridoxal phosphate + L-Glutamate + 3 H2O + Orthophosphate (R10089, EC 4.3.3.6). Catalysed by pyridoxal 5'-phosphate synthase pdxS subunit: pdxS (GOP56_16055); pyridoxal 5'-phosphate synthase pdxT subunit: pdxT (GOP56_16060).
- 2-Oxoadipate <=> Glutaryl-CoA. 2-Oxoadipate + CoA + NAD+ <=> Glutaryl-CoA + CO2 + NADH + H+ (R01933, EC 1.2.1.-). Catalysed by dihydrolipoyl dehydrogenase: lpdA; 2-oxoglutarate dehydrogenase E2 component (dihydrolipoamide succinyltransferase): odhB.
- Malonyl-[acyl-carrier protein] + Hexadecanoyl-[acp] <=> 3-Oxostearoyl-[acp]. Hexadecanoyl-[acp] + Malonyl-[acyl-carrier protein] <=> 3-Oxostearoyl-[acp] + Acyl-carrier protein + CO2 (R07762, EC 2.3.1.179). Catalysed by 3-oxoacyl-[acyl-carrier-protein] synthase II: GOP56_03990, fabF, GOP56_18875.
- 3-Oxostearoyl-[acp] <=> (3R)-3-Hydroxyoctadecanoyl-[acyl-carrier protein]. 3-Oxostearoyl-[acp] + NADPH + H+ <=> (3R)-3-Hydroxyoctadecanoyl-[acyl-carrier protein] + NADP+ (R07763, EC 1.1.1.100). Catalysed by 3-oxoacyl-[acyl-carrier protein] reductase: fabG, GOP56_08235.
- (3R)-3-Hydroxyoctadecanoyl-[acyl-carrier protein] <=> (2E)-Octadecenoyl-[acp]. (3R)-3-Hydroxyoctadecanoyl-[acyl-carrier protein] <=> (2E)-Octadecenoyl-[acp] + H2O (R07764, EC 2.3.1.-, 4.2.1.-). Catalysed by 3-hydroxyacyl-[acyl-carrier-protein] dehydratase: fabZ.
- (2E)-Octadecenoyl-[acp] <=> Octadecanoyl-[acyl-carrier protein]. (2E)-Octadecenoyl-[acp] + NADH + H+ <=> Octadecanoyl-[acyl-carrier protein] + NAD+ (R07765, EC 1.3.1.9). Catalysed by enoyl-[acyl-carrier protein] reductase I: fabI.
- Octanoic acid <=> [Lipoyl-carrier protein E2]-N6-octanoyl-L-lysine. ATP + Octanoic acid + Lipoyl-carrier protein E2 <=> [Lipoyl-carrier protein E2]-N6-octanoyl-L-lysine + AMP + Diphosphate (R12429, EC 6.3.1.20). Catalysed by lipoate---protein ligase: GOP56_06665.
- CoA <=> Acyl-carrier protein. CoA + Apo-[acyl-carrier protein] <=> Adenosine 3',5'-bisphosphate + Acyl-carrier protein (R01625, EC 2.7.8.-). Catalysed by 4'-phosphopantetheinyl transferase: GOP56_01470, GOP56_02795, GOP56_06500.
- Butanoyl-CoA <=> Acetoacetyl-CoA. Butanoyl-CoA + Acetoacetate <=> Butanoic acid + Acetoacetyl-CoA (R01365, EC 2.8.3.9). Catalysed by acetate CoA/acetoacetate CoA-transferase alpha subunit: GOP56_00190; acetate CoA/acetoacetate CoA-transferase beta subunit: GOP56_00195.
- Acetoacetyl-CoA <=> Acetoacetate. Succinyl-CoA + Acetoacetate <=> Succinate + Acetoacetyl-CoA (R00410, EC 2.8.3.5). Catalysed by 3-oxoacid CoA-transferase subunit A: GOP56_13670; 3-oxoacid CoA-transferase subunit B: GOP56_13675.
- Acetoacetyl-CoA <=> Acetoacetate. Acetoacetyl-CoA + Acetate <=> Acetoacetate + Acetyl-CoA (R01359, EC 2.8.3.8). Catalysed by acetate CoA/acetoacetate CoA-transferase alpha subunit: GOP56_00190; acetate CoA/acetoacetate CoA-transferase beta subunit: GOP56_00195.
- Acetoacetyl-CoA <=> (S)-3-Hydroxybutanoyl-CoA. (S)-3-Hydroxybutanoyl-CoA + NADP+ <=> Acetoacetyl-CoA + NADPH + H+ (R01976, EC 1.1.1.157). Catalysed by 3-hydroxybutyryl-CoA dehydrogenase: GOP56_14930.
- 3-Oxopropanoate <=> beta-Alanine. beta-Alanine + 2-Oxoglutarate <=> 3-Oxopropanoate + L-Glutamate (R00908, EC 2.6.1.19). Catalysed by 4-aminobutyrate aminotransferase / (S)-3-amino-2-methylpropionate transaminase / 5-aminovalerate transaminase: gabT.
- Propanoyl-CoA <=> Propanoyl phosphate. Propanoyl-CoA + Orthophosphate <=> Propanoyl phosphate + CoA (R00921, EC 2.3.1.8). Catalysed by putative phosphotransacetylase: GOP56_05215, GOP56_05900.
- Propanoyl-CoA <=> 2-Methylacetoacetyl-CoA. Propanoyl-CoA + Acetyl-CoA <=> CoA + 2-Methylacetoacetyl-CoA (R00927, EC 2.3.1.16). Catalysed by acetyl-CoA acyltransferase: GOP56_13535.
- Propanoyl-CoA <=> Enzyme N6-(S-propyldihydrolipoyl)lysine. Propanoyl-CoA + Enzyme N6-(dihydrolipoyl)lysine <=> CoA + Enzyme N6-(S-propyldihydrolipoyl)lysine (R10998, EC 2.3.1.168). Catalysed by 2-oxoisovalerate dehydrogenase E2 component (dihydrolipoyl transacylase): GOP56_01730.
- Fumarate <=> L-Aspartate. L-Aspartate <=> Fumarate + Ammonia (R00490, EC 4.3.1.1). Catalysed by aspartate ammonia-lyase: aspA (GOP56_12855).
- L-Glutamate <=> L-Glutamine. L-Glutamine + H2O <=> L-Glutamate + Ammonia (R00256, EC 3.5.1.2, 6.3.5.5). Catalysed by glutaminase: GOP56_18970; carbamoyl-phosphate synthase large subunit: carB; carbamoyl-phosphate synthase small subunit: carA, GOP56_14325; phosphoribosylformylglycinamidine synthase subunit PurQ / glutaminase: purQ.
- 2-Oxoglutaramate <=> 2-Oxoglutarate. 2-Oxoglutaramate + H2O <=> 2-Oxoglutarate + Ammonia (R00269, EC 3.5.1.3). Catalysed by omega-amidase: GOP56_00375.
- L-Glutamate <=> D-Glutamate (R00260, EC 5.1.1.3). Catalysed by glutamate racemase: racE (GOP56_21900).
- 2-Oxoglutarate <=> L-Glutamate. 2 L-Glutamate + NADP+ <=> L-Glutamine + 2-Oxoglutarate + NADPH + H+ (R00114, EC 1.4.1.13). Catalysed by glutamate synthase (NADPH) large chain: GOP56_19580.
- L-Glutamate <=> (S)-1-Pyrroline-5-carboxylate. (S)-1-Pyrroline-5-carboxylate + NAD+ + 2 H2O <=> L-Glutamate + NADH + H+ (R00707, EC 1.2.1.88). Catalysed by 1-pyrroline-5-carboxylate dehydrogenase: pruA.
- 2-Oxoglutarate <=> L-Glutamate. L-Glutamate + NAD+ + H2O <=> 2-Oxoglutarate + Ammonia + NADH + H+ (R00243, EC 1.4.1.2). Catalysed by glutamate dehydrogenase: GOP56_02210, GOP56_05535.
- (4R)-4-Hydroxy-2-oxoglutarate <=> L-erythro-4-Hydroxyglutamate. L-erythro-4-Hydroxyglutamate + 2-Oxoglutarate <=> (4R)-4-Hydroxy-2-oxoglutarate + L-Glutamate (R05052, EC 2.6.1.1). Catalysed by aspartate aminotransferase: GOP56_02700.
- L-erythro-4-Hydroxyglutamate <=> L-1-Pyrroline-3-hydroxy-5-carboxylate. L-1-Pyrroline-3-hydroxy-5-carboxylate + NAD+ + 2 H2O <=> L-erythro-4-Hydroxyglutamate + NADH + H+ (R04444, EC 1.2.1.88). Catalysed by 1-pyrroline-5-carboxylate dehydrogenase: pruA.
- L-erythro-4-Hydroxyglutamate <=> L-1-Pyrroline-3-hydroxy-5-carboxylate. L-1-Pyrroline-3-hydroxy-5-carboxylate + NADP+ + 2 H2O <=> L-erythro-4-Hydroxyglutamate + NADPH + H+ (R04445, EC 1.2.1.88). Catalysed by 1-pyrroline-5-carboxylate dehydrogenase: pruA.
- L-erythro-4-Hydroxyglutamate <=> L-4-Hydroxyglutamate semialdehyde. L-erythro-4-Hydroxyglutamate + NADH + H+ <=> L-4-Hydroxyglutamate semialdehyde + NAD+ + H2O (R05051, EC 1.2.1.88). Catalysed by 1-pyrroline-5-carboxylate dehydrogenase: pruA.
- (4R)-4-Hydroxy-2-oxoglutarate <=> L-erythro-4-Hydroxyglutamate. D-Aspartate + (4R)-4-Hydroxy-2-oxoglutarate <=> Oxaloacetate + L-erythro-4-Hydroxyglutamate (R05053, EC 2.6.1.21). Catalysed by D-alanine transaminase: dat (GOP56_00925).
- Pyridoxine <=> Pyridoxine phosphate. ATP + Pyridoxine <=> ADP + Pyridoxine phosphate (R01909, EC 2.7.1.35). Catalysed by pyridoxine kinase: pdxK (GOP56_19090).
- Glycine <=> L-2-Amino-3-oxobutanoic acid. Acetyl-CoA + Glycine <=> CoA + L-2-Amino-3-oxobutanoic acid (R00371, EC 2.3.1.29). Catalysed by glycine C-acetyltransferase: GOP56_20650.
- Hydrogen cyanide <=> Ammonia. Hydrogen cyanide + 2 H2O <=> Ammonia + Formate (R00152, EC 3.5.5.-). Catalysed by cyanide dihydratase: GOP56_07255.
- Ammonia <=> Hydroxylamine. Ammonia + NAD+ + H2O <=> Hydroxylamine + NADH + H+ (R00143, EC 1.7.99.1). Catalysed by hydroxylamine reductase: hcp (GOP56_15680).
- Ammonia <=> Carbamoyl phosphate. ATP + Ammonia + HCO3- <=> ADP + Carbamoyl phosphate + H2O (R00150, EC 2.7.2.2). Catalysed by carbamate kinase: arcC (GOP56_04160).
- Carbamoyl phosphate + Oxamate <=> Oxalureate. Carbamoyl phosphate + Oxamate <=> Orthophosphate + Oxalureate (R02937, EC 2.1.3.5). Catalysed by oxamate carbamoyltransferase subunit AllF: fdrA (GOP56_04145); oxamate carbamoyltransferase subunit AllG: GOP56_04150.
- Acetate <=> Acetyl adenylate. ATP + Acetate <=> Diphosphate + Acetyl adenylate (R00316, EC 6.2.1.1). Catalysed by acetyl-CoA synthetase: acsA, GOP56_06400.
- Acetyl adenylate <=> Acetyl-CoA. Acetyl adenylate + CoA <=> AMP + Acetyl-CoA (R00236, EC 6.2.1.1). Catalysed by acetyl-CoA synthetase: acsA, GOP56_06400.
- Acetaldehyde <=> Acetate. Acetaldehyde + NAD+ + H2O <=> Acetate + NADH + H+ (R00710, EC 1.2.1.3). Catalysed by aldehyde dehydrogenase (NAD+): GOP56_15125.
- Acetaldehyde <=> Acetate. Acetaldehyde + NADP+ + H2O <=> Acetate + NADPH + H+ (R00711, EC 1.2.1.-). Catalysed by aldehyde dehydrogenase: GOP56_06495.
- Pyruvate <=> (R)-Lactate. (R)-Lactate + 2 Ferricytochrome c <=> Pyruvate + 2 Ferrocytochrome c + 2 H+ (R00197, EC 1.1.2.4). Catalysed by D-lactate dehydrogenase (cytochrome): GOP56_20250.
- Pyruvate <=> Acetyl-CoA. Acetyl-CoA + Formate <=> CoA + Pyruvate (R00212, EC 2.3.1.54). Catalysed by formate C-acetyltransferase: pflB (GOP56_21135).
- Pyruvate <=> (S)-Lactate. (S)-Lactate + NAD+ <=> Pyruvate + NADH + H+ (R00703, EC 1.1.1.27). Catalysed by L-lactate dehydrogenase: GOP56_16005.
- Pyruvate <=> L-Cysteine. L-Cysteine + H2O <=> Hydrogen sulfide + Pyruvate + Ammonia (R00782, EC 4.4.1.1, 4.4.1.13). Catalysed by cysteine-S-conjugate beta-lyase: GOP56_21410; cystathionine gamma-lyase / homocysteine desulfhydrase: GOP56_13100.
- L-Cystine <=> Thiocysteine. L-Cystine + H2O <=> Pyruvate + Ammonia + Thiocysteine (R02408, EC 4.4.1.1, 4.4.1.13). Catalysed by cysteine-S-conjugate beta-lyase: GOP56_21410; cystathionine gamma-lyase / homocysteine desulfhydrase: GOP56_13100.
- L-Cysteate <=> 3-Sulfopyruvate. L-Cysteate + 2-Oxoglutarate <=> 3-Sulfopyruvate + L-Glutamate (R02433, EC 2.6.1.1). Catalysed by aspartate aminotransferase: GOP56_02700.
- Pyruvate <=> D-Alanine. D-Alanine + 2-Oxoglutarate <=> Pyruvate + D-Glutamate (R01148, EC 2.6.1.21). Catalysed by D-alanine transaminase: dat.
- D-Alanine <=> D-Alanyl-D-alanine. ATP + 2 D-Alanine <=> ADP + Orthophosphate + D-Alanyl-D-alanine (R01150, EC 6.3.2.4). Catalysed by D-alanine-D-alanine ligase: GOP56_23195.
- Pyruvate <=> D-Alanine. D-Amino acid + Pyruvate <=> 2-Oxo acid + D-Alanine (R01344, EC 2.6.1.21). Catalysed by D-alanine transaminase: dat.
- Pyruvate <=> Mercaptopyruvate. Mercaptopyruvate + Thioredoxin <=> Hydrogen sulfide + Pyruvate + Thioredoxin disulfide (R03105, EC 2.8.1.2). Catalysed by thiosulfate/3-mercaptopyruvate sulfurtransferase: GOP56_00540.
- L-Cysteine <=> D-Cysteine (R00903, EC 5.1.1.10). Catalysed by amino-acid racemase: GOP56_19370.
- 3-Sulfinylpyruvate <=> 3-Sulfino-L-alanine. 3-Sulfino-L-alanine + 2-Oxoglutarate <=> 3-Sulfinylpyruvate + L-Glutamate (R02619, EC 2.6.1.1). Catalysed by aspartate aminotransferase: GOP56_02700.
- L-Cysteine + [Enzyme]-cysteine <=> [Enzyme]-S-sulfanylcysteine. [Enzyme]-cysteine + L-Cysteine <=> [Enzyme]-S-sulfanylcysteine + L-Alanine (R07460, EC 2.8.1.7). Catalysed by cysteine desulfurase: GOP56_12030, GOP56_22375.
- Mercaptopyruvate <=> L-Cysteine. L-Cysteine + 2-Oxoglutarate <=> Mercaptopyruvate + Glutamate (R00896, EC 2.6.1.1). Catalysed by aspartate aminotransferase: GOP56_02700.
- Phosphoenolpyruvate <=> Pyruvate. Nucleoside triphosphate + Pyruvate <=> NDP + Phosphoenolpyruvate (R02320, EC 2.7.1.40). Catalysed by pyruvate kinase: pyk.
- Oxaloacetate <=> L-Aspartate. L-Aspartate + H2O + Oxygen <=> Oxaloacetate + Ammonia + Hydrogen peroxide (R00357, EC 1.4.3.16). Catalysed by L-aspartate oxidase: nadB.
- L-Threonine O-3-phosphate <=> D-1-Aminopropan-2-ol O-phosphate. L-Threonine O-3-phosphate <=> D-1-Aminopropan-2-ol O-phosphate + CO2 (R06530, EC 4.1.1.81). Catalysed by threonine-phosphate decarboxylase: GOP56_03675.
- Glyoxylate <=> Glycolate. Glycolate + NAD+ <=> Glyoxylate + NADH + H+ (R00717, EC 1.1.1.26). Catalysed by glyoxylate reductase: GOP56_13120.
- 2-Oxoglutarate <=> Succinyl-CoA. 2-Oxoglutarate + CoA + NAD+ <=> Succinyl-CoA + CO2 + NADH + H+ (R08549, EC 1.2.1.105). Catalysed by 2-oxoglutarate dehydrogenase E1 component: GOP56_05865; dihydrolipoyl dehydrogenase: lpdA; 2-oxoglutarate dehydrogenase E2 component (dihydrolipoamide succinyltransferase): odhB.
- D-Glutamate <=> D-Glutamine. D-Glutamine + H2O <=> D-Glutamate + Ammonia (R01579, EC 3.5.1.2). Catalysed by glutaminase: GOP56_18970; phosphoribosylformylglycinamidine synthase subunit PurQ / glutaminase: purQ.
- L-Glutamine <=> D-Glutamine (R00579, EC 5.1.1.10). Catalysed by amino-acid racemase: GOP56_19370.
- 5'-Methylthioadenosine <=> 5'-S-Methyl-5'-thioinosine. 5'-Methylthioadenosine + H2O <=> 5'-S-Methyl-5'-thioinosine + Ammonia (R09660, EC 3.5.4.31). Catalysed by 5-methylthioadenosine/S-adenosylhomocysteine deaminase: GOP56_02660.
- 2-Hydroxy-6-oxoocta-2,4,7-trienoate <=> 3-Vinylcatechol. 3-Vinylcatechol + Oxygen <=> 2-Hydroxy-6-oxoocta-2,4,7-trienoate (R05404, EC 1.13.11.2). Catalysed by catechol 2,3-dioxygenase: GOP56_12195.
- 2-Methylpropanoyl-CoA <=> 2-Methylprop-2-enoyl-CoA. 2-Methylpropanoyl-CoA + Acceptor <=> 2-Methylprop-2-enoyl-CoA + Reduced acceptor (R02661, EC 1.3.8.1). Catalysed by butyryl-CoA dehydrogenase: GOP56_14920.
- (S)-3-Hydroxyisobutyrate <=> (S)-Methylmalonate semialdehyde. (S)-3-Hydroxyisobutyrate + NAD+ <=> (S)-Methylmalonate semialdehyde + NADH + H+ (R05066, EC 1.1.1.31). Catalysed by 3-hydroxyisobutyrate dehydrogenase: GOP56_17355.
- (S)-Methylmalonate semialdehyde <=> Propanoyl-CoA. (S)-Methylmalonate semialdehyde + CoA + NAD+ <=> Propanoyl-CoA + CO2 + NADH + H+ (R00935, EC 1.2.1.27). Catalysed by malonate-semialdehyde dehydrogenase (acetylating) / methylmalonate-semialdehyde dehydrogenase: GOP56_17360.
- (S)-Methylmalonate semialdehyde <=> Methylmalonate. (S)-Methylmalonate semialdehyde + NAD+ + H2O <=> Methylmalonate + NADH + H+ (R03869, EC 1.2.1.3). Catalysed by aldehyde dehydrogenase (NAD+): GOP56_15125.
- (S)-Methylmalonate semialdehyde <=> L-3-Aminoisobutanoate. L-3-Aminoisobutanoate + 2-Oxoglutarate <=> (S)-Methylmalonate semialdehyde + L-Glutamate (R04188, EC 2.6.1.22). Catalysed by 4-aminobutyrate aminotransferase / (S)-3-amino-2-methylpropionate transaminase / 5-aminovalerate transaminase: gabT.
- 2-Methylpropanoyl-CoA <=> [Dihydrolipoyllysine-residue (2-methylpropanoyl)transferase] S-(2-methylpropanoyl)dihydrolipoyllysine. 2-Methylpropanoyl-CoA + Enzyme N6-(dihydrolipoyl)lysine <=> CoA + [Dihydrolipoyllysine-residue (2-methylpropanoyl)transferase] S-(2-methylpropanoyl)dihydrolipoyllysine (R02662, EC 2.3.1.168). Catalysed by 2-oxoisovalerate dehydrogenase E2 component (dihydrolipoyl transacylase): GOP56_01730.
- Phenylpyruvate <=> 2-Hydroxyphenylacetate. Phenylpyruvate + Oxygen <=> 2-Hydroxyphenylacetate + CO2 (R01372, EC 1.13.11.27). Catalysed by 4-hydroxyphenylpyruvate dioxygenase: hppD.
- D-Phenylalanine <=> Phenylpyruvate. D-Phenylalanine + 2-Oxoglutarate <=> Phenylpyruvate + D-Glutamate (R01582, EC 2.6.1.21). Catalysed by D-alanine transaminase: dat.
- L-Phenylalanine <=> L-Tyrosine. Tetrahydrobiopterin + L-Phenylalanine + Oxygen <=> Dihydrobiopterin + L-Tyrosine + H2O (R01795, EC 1.14.16.1). Catalysed by phenylalanine-4-hydroxylase: GOP56_06600, GOP56_10805.
- Ferulate <=> Feruloyl-CoA. Ferulate + CoA + ATP <=> Feruloyl-CoA + Products of ATP breakdown (R05744, EC 6.2.1.34). Catalysed by trans-feruloyl-CoA synthase: menE (GOP56_05810).
- Itaconate <=> Itaconyl-CoA. ATP + Itaconate + CoA <=> ADP + Orthophosphate + Itaconyl-CoA (R02404, EC 6.2.1.5). Catalysed by succinyl-CoA synthetase alpha subunit: sucD; succinyl-CoA synthetase beta subunit: sucC.
- Glycerone phosphate <=> Methylglyoxal. Glycerone phosphate <=> Methylglyoxal + Orthophosphate (R01016, EC 4.2.3.3). Catalysed by methylglyoxal synthase: GOP56_02600.
- GTP <=> Guanosine 3'-diphosphate 5'-triphosphate. ATP + GTP <=> AMP + Guanosine 3'-diphosphate 5'-triphosphate (R00429, EC 2.7.6.5). Catalysed by GTP diphosphokinase / guanosine-3',5'-bis(diphosphate) 3'-diphosphatase: GOP56_22330; GTP pyrophosphokinase: GOP56_03705, GOP56_09005, GOP56_12570.
- Guanosine 3',5'-bis(diphosphate) <=> GDP. Guanosine 3',5'-bis(diphosphate) + H2O <=> GDP + Diphosphate (R00336, EC 3.1.7.2). Catalysed by GTP diphosphokinase / guanosine-3',5'-bis(diphosphate) 3'-diphosphatase: GOP56_22330.
- GDP <=> GTP. GTP + Pyruvate <=> GDP + Phosphoenolpyruvate (R00430, EC 2.7.1.40). Catalysed by pyruvate kinase: pyk.
- GTP <=> 3',5'-Cyclic GMP. GTP <=> 3',5'-Cyclic GMP + Diphosphate (R00434, EC 4.6.1.1). Catalysed by anthrax edema toxin adenylate cyclase: GOP56_07410.
- Guanine <=> GMP. GMP + Diphosphate <=> Guanine + 5-Phospho-alpha-D-ribose 1-diphosphate (R01229, EC 2.4.2.22, 2.4.2.8). Catalysed by hypoxanthine phosphoribosyltransferase: hpt (GOP56_16380); xanthine phosphoribosyltransferase: GOP56_22230.
- Xanthine <=> Xanthosine 5'-phosphate. Xanthosine 5'-phosphate + Diphosphate <=> Xanthine + 5-Phospho-alpha-D-ribose 1-diphosphate (R02142, EC 2.4.2.22, 2.4.2.8). Catalysed by hypoxanthine phosphoribosyltransferase: hpt; xanthine phosphoribosyltransferase: GOP56_22230.
- Xanthosine 5'-phosphate <=> Xanthosine. Xanthosine 5'-phosphate + H2O <=> Xanthosine + Orthophosphate (R02719, EC 3.1.3.5). Catalysed by 5'/3'-nucleotidase: surE; 5'-nucleotidase / UDP-sugar diphosphatase: GOP56_19860.
- Xanthosine <=> Xanthine. Xanthosine + Orthophosphate <=> Xanthine + alpha-D-Ribose 1-phosphate (R02297, EC 2.4.2.1). Catalysed by purine-nucleoside phosphorylase: GOP56_01805, GOP56_05570; purine-nucleoside phosphorylase: deoD.
- dGTP <=> dGMP. dGTP + H2O <=> dGMP + Diphosphate (R01855, EC 3.6.1.-). Catalysed by XTP/dITP diphosphohydrolase: GOP56_21925.
- Deoxyguanosine <=> dGMP. ATP + Deoxyguanosine <=> ADP + dGMP (R01967, EC 2.7.1.113). Catalysed by deoxyguanosine kinase: GOP56_00290.
- Deoxyguanosine <=> dGMP. dGMP + H2O <=> Deoxyguanosine + Orthophosphate (R01968, EC 3.1.3.5). Catalysed by 5'/3'-nucleotidase: surE; 5'-nucleotidase / UDP-sugar diphosphatase: GOP56_19860.
- Deoxyguanosine <=> Guanine. Deoxyguanosine + Orthophosphate <=> Guanine + 2-Deoxy-D-ribose 1-phosphate (R01969, EC 2.4.2.1). Catalysed by purine-nucleoside phosphorylase: GOP56_01805, GOP56_05570; purine-nucleoside phosphorylase: deoD.
- GTP <=> dGTP. GTP + Formate <=> dGTP + CO2 + H2O (R11633, EC 1.1.98.6). Catalysed by ribonucleoside-triphosphate reductase (formate): GOP56_17425.
- Dihydrofolate <=> Folate. Dihydrofolate + NAD+ <=> Folate + NADH + H+ (R02235, EC 1.5.1.3). Catalysed by dihydrofolate reductase: GOP56_06825.
- Folate <=> Tetrahydrofolate. Tetrahydrofolate + 2 NAD+ <=> Folate + 2 NADH + 2 H+ (R00937, EC 1.5.1.3). Catalysed by dihydrofolate reductase: GOP56_06825.
- Tetrahydrofolate <=> 10-Formyltetrahydrofolate. 10-Formyltetrahydrofolate + H2O <=> Formate + Tetrahydrofolate (R00944, EC 3.5.1.10). Catalysed by formyltetrahydrofolate deformylase: purU (GOP56_13685).
- Folinic acid <=> 5,10-Methenyltetrahydrofolate. ATP + Folinic acid + H+ <=> ADP + Orthophosphate + 5,10-Methenyltetrahydrofolate (R02301, EC 6.3.3.2). Catalysed by 5-formyltetrahydrofolate cyclo-ligase: GOP56_18160.
- Tetrahydrofolate <=> 10-Formyltetrahydrofolate. L-Methionyl-tRNA + 10-Formyltetrahydrofolate <=> Tetrahydrofolate + N-Formylmethionyl-tRNA (R03940, EC 2.1.2.9). Catalysed by methionyl-tRNA formyltransferase: GOP56_09175.
- Tetrahydrofolate <=> 5,10-Methenyltetrahydrofolate. 5'-Phosphoribosylglycinamide + 5,10-Methenyltetrahydrofolate + H2O <=> 5'-Phosphoribosyl-N-formylglycinamide + Tetrahydrofolate (R04326, EC 2.1.2.2). Catalysed by phosphoribosylglycinamide formyltransferase 1: purN, GOP56_19900.
- Folate <=> Tetrahydrofolate. Tetrahydrofolate + 2 NADP+ <=> Folate + 2 NADPH + 2 H+ (R00940, EC 1.5.1.3). Catalysed by dihydrofolate reductase: GOP56_06825.
- Dihydrofolate <=> Folate. Dihydrofolate + NADP+ <=> Folate + NADPH + H+ (R02236, EC 1.5.1.3). Catalysed by dihydrofolate reductase: GOP56_06825.
- L-Methionine <=> Methanethiol. O-Acetyl-L-homoserine + Methanethiol <=> L-Methionine + Acetate (R00651, EC 2.5.1.49). Catalysed by O-acetylhomoserine (thiol)-lyase: GOP56_02965.
- Thiosulfate <=> Sulfite. Thiosulfate + Cyanide ion <=> Sulfite + Thiocyanate (R01931, EC 2.8.1.1). Catalysed by thiosulfate/3-mercaptopyruvate sulfurtransferase: GOP56_00540.
- P1,P4-Bis(5'-adenosyl)tetraphosphate <=> ADP. P1,P4-Bis(5'-adenosyl)tetraphosphate + H2O <=> 2 ADP (R00125, EC 3.6.1.41). Catalysed by bis(5'-nucleosyl)-tetraphosphatase (symmetrical): GOP56_22610.
- Adenosine <=> Adenine. Adenosine + Orthophosphate <=> Adenine + alpha-D-Ribose 1-phosphate (R01561, EC 2.4.2.1). Catalysed by purine-nucleoside phosphorylase: GOP56_01805, GOP56_05570; purine-nucleoside phosphorylase: deoD; purine-nucleoside/S-methyl-5'-thioadenosine phosphorylase / adenosine deaminase: pgeF.
- AMP <=> Adenine. AMP + Diphosphate <=> Adenine + 5-Phospho-alpha-D-ribose 1-diphosphate (R00190, EC 2.4.2.7). Catalysed by adenine phosphoribosyltransferase: GOP56_22325.
- ATP <=> 3',5'-Cyclic AMP. ATP <=> 3',5'-Cyclic AMP + Diphosphate (R00089, EC 4.6.1.1). Catalysed by anthrax edema toxin adenylate cyclase: GOP56_07410.
- dATP <=> dADP. dATP + Pyruvate <=> dADP + Phosphoenolpyruvate (R01138, EC 2.7.1.40). Catalysed by pyruvate kinase: pyk.
- dADP <=> dAMP. ATP + dAMP <=> ADP + dADP (R01547, EC 2.7.4.3). Catalysed by adenylate kinase: GOP56_16920.
- dAMP <=> Deoxyadenosine. dAMP + H2O <=> Deoxyadenosine + Orthophosphate (R02088, EC 3.1.3.5). Catalysed by 5'/3'-nucleotidase: surE; 5'-nucleotidase / UDP-sugar diphosphatase: GOP56_19860.
- Deoxyadenosine <=> Adenine. Deoxyadenosine + Orthophosphate <=> Adenine + 2-Deoxy-D-ribose 1-phosphate (R02557, EC 2.4.2.1). Catalysed by purine-nucleoside phosphorylase: GOP56_01805, GOP56_05570; purine-nucleoside phosphorylase: deoD.
- dAMP <=> Deoxyadenosine. ATP + Deoxyadenosine <=> ADP + dAMP (R02089, EC 2.7.1.76). Catalysed by deoxyadenosine/deoxycytidine kinase: GOP56_00295.
- ATP <=> dATP. ATP + Formate <=> dATP + CO2 + H2O (R11634, EC 1.1.98.6). Catalysed by ribonucleoside-triphosphate reductase (formate): GOP56_17425.
